bin_216 (David-Lee86/min-com-choc): pyrimidine deoxyribonucleotides biosynthesis from CTP
Organism: an organism or community that the file does not name
8 reactions and 11 genes.

reaction | equation | compartment | EC | gene rule | PMID
CTP diphosphohydrolase | H2O + CTP → H+ + phosphate + CDP | cytosol | - | - | -
CDPREDUCT-RXN | CDP + a reduced thioredoxin → dCDP + an oxidized thioredoxin + H2O | cytosol | - | (bin_216_contig8_231065_231592_+) or (bin_216_contig8_231983_232552_+) or (bin_216_contig8_231610_231921_+) or (bin_216_contig8_233253_234212_+) or (bin_216_contig8_232762_233232_+) | -
dCDP nucleotidohydrolase | dCDP + H2O → dCMP + phosphate + H+ | cytosol | - | - | -
dCMP aminohydrolase | H+ + dCMP + H2O → ammonium + dUMP | cytosol | - | bin_216_contig10_75285_75638_+ | -
5,10-Methylenetetrahydrofolate:dUMP C-methyltransferase | a 5,10-methylenetetrahydrofolate + dUMP → dTMP + a 7,8-dihydrofolate | cytosol | - | (bin_216_contig10_303153_303548_-) or (bin_216_contig10_302593_303045_-) | -
ATP:dTMP phosphotransferase | ATP + dTMP → ADP + dTDP | cytosol | - | (bin_216_contig8_225755_225913_-) or (bin_216_contig8_225537_225731_-) | -
ATP:nucleoside-diphosphate phosphatransferase | ATP + dTDP → ADP + dTTP | cytosol | - | bin_216_contig1_30816_31238_- | -
ATP:nucleoside-diphosphate phosphatransferase | ATP + dCDP → ADP + dCTP | cytosol | - | bin_216_contig1_30816_31238_- | -